A KEGG organism pathway
Organism: Leptolyngbya sp. 7M (Prokaryotes > Bacteria > Cyanobacteriota > Leptolyngbya)
Genes are placed on KEGG's reference pathway by orthology. The organism may not use every step.
Only part of this genome's gene assignments is listed here.

Reactions:
(2R)-3-Sulfolactate <=> 3-Sulfopyruvate. (2R)-3-Sulfolactate + NAD+ <=> 3-Sulfopyruvate + NADH + H+ (R07136, EC 1.1.1.37). Catalysed by malate dehydrogenase: mdh (JVX88_21105), mdh (JVX88_37550).

This pathway is Sulfoquinovose metabolism - Leptolyngbya sp. 7M.
KEGG pathway lept00566
